One subsystem of L_lactis_fbc_delGLNS_delGLUSx_delGLUSy (behzadk/ParaGEM), a genome-scale metabolic model of an organism or community that the file does not name: 6 reactions.
The model file names no subsystems; reactions are grouped by the subsystem or pathway that their identifiers have in BiGG, VMH, KEGG or MetaCyc, so a group may be only a fragment of its pathway.

1. B-ketoacyl synthetase (Iso-C14:0), EC 2.3.1.41
   14 H+ + 5 Malonyl-CoA + 10 NADPH + Isobutyryl-CoA -> 5 CO2 + 6 CoA + 4 H2O + 10 NADP+ + Fatty acid (Iso-C14:0)  (cytosol)

2. B-ketoacyl synthetase (Iso-C17:0), EC 2.3.1.41
   17 H+ + 6 Malonyl-CoA + 12 NADPH + Isovaleryl-CoA -> 6 CO2 + 7 CoA + 5 H2O + 12 NADP+ + Fatty acid (Iso-C17:0)  (cytosol)

3. B-ketoacyl synthetase (Anteiso-C17:0), EC 2.3.1.41
   17 H+ + 6 Malonyl-CoA + 12 NADPH + 2-Methylbutanoyl-CoA -> 6 CO2 + 7 CoA + 5 H2O + 12 NADP+ + Fatty acid (Anteiso-C17:0)  (cytosol)

4. B-ketoacyl synthetase (Iso-C15:0), EC 2.3.1.41
   14 H+ + 5 Malonyl-CoA + 10 NADPH + Isovaleryl-CoA -> 5 CO2 + 6 CoA + 4 H2O + 10 NADP+ + Fatty acid (Iso-C15:0)  (cytosol)

5. B-ketoacyl synthetase (Anteiso-C15:0), EC 2.3.1.41
   14 H+ + 5 Malonyl-CoA + 10 NADPH + 2-Methylbutanoyl-CoA -> 5 CO2 + 6 CoA + 4 H2O + 10 NADP+ + Fatty acid (Anteiso-C15:0)  (cytosol)

6. B-ketoacyl synthetase (Iso-C16:0), EC 2.3.1.41
   17 H+ + 6 Malonyl-CoA + 12 NADPH + Isobutyryl-CoA -> 6 CO2 + 7 CoA + 5 H2O + 12 NADP+ + Fatty acid (iso-C16:0)  (cytosol)

Subsystem: Fatty acid synthesis